A KEGG organism pathway
Organism: Chlamydia trachomatis G/11074 (Prokaryotes > Bacteria > Chlamydiota > Chlamydia)
Projected from a reference pathway through KEGG orthologs, so not all of it need apply to this organism.

[Reactions]
  L-Aspartate => 4-Phospho-L-aspartate. ATP + L-Aspartate <=> ADP + 4-Phospho-L-aspartate (R00480, EC 2.7.2.4). Catalysed by aspartate kinase: G11074_01875.
  4-Phospho-L-aspartate => L-Aspartate 4-semialdehyde. L-Aspartate 4-semialdehyde + Orthophosphate + NADP+ <=> 4-Phospho-L-aspartate + NADPH + H+ (R02291, EC 1.2.1.11). Catalysed by aspartate-semialdehyde dehydrogenase: G11074_01880.
  Glycine <=> L-Serine. 5,10-Methylenetetrahydrofolate + Glycine + H2O <=> Tetrahydrofolate + L-Serine (R00945, EC 2.1.2.1). Catalysed by glycine hydroxymethyltransferase: G11074_02240.
  Dihydrolipoylprotein => Lipoylprotein. Dihydrolipoylprotein + NAD+ <=> Lipoylprotein + NADH + H+ (R03815, EC 1.8.1.4). Catalysed by dihydrolipoyl dehydrogenase: G11074_02930.
  L-Serine => Phosphatidylserine. CDP-diacylglycerol + L-Serine <=> CMP + Phosphatidylserine (R01800, EC 2.7.8.8). Catalysed by CDP-diacylglycerol---serine O-phosphatidyltransferase: G11074_04385.
  L-Serine => L-Tryptophan. L-Serine + Indoleglycerol phosphate <=> L-Tryptophan + D-Glyceraldehyde 3-phosphate + H2O (R02722, EC 4.2.1.20). Catalysed by tryptophan synthase alpha chain: G11074_00880; tryptophan synthase beta chain: G11074_00875.
  2-Phospho-D-glycerate <=> 3-Phospho-D-glycerate (R01518, EC 5.4.2.11). Catalysed by 2,3-bisphosphoglycerate-dependent phosphoglycerate mutase: G11074_03815.

[Other genes on the map]
  G11074_01445: glycine cleavage system protein H [K02437]

Name of this pathway: Glycine, serine and threonine metabolism - Chlamydia trachomatis G/11074
KEGG pathway ctn00260
Class: Metabolism > Amino acid metabolism
